One subsystem of gapfilled_cpd10516_c0 (C-CoMP-STC/GEM-mit1002), a genome-scale metabolic model of an organism or community that the file does not name: 6 reactions and 5 genes.
The model file names no subsystems; reactions are grouped by the subsystem or pathway that their identifiers have in BiGG, VMH, KEGG or MetaCyc, so a group may be only a fragment of its pathway.

1. carbonate hydro-lyase (carbon-dioxide-forming), EC 4.2.1.1
   H+ + H2CO3 ⇌ H2O + CO2  (cytosol)
   Genes: 1093

2. Cyanate C-N-lyase, EC 4.2.1.104
   H+ + H2CO3 + Cyanate ⇌ CO2 + Carbamate  (cytosol)
   Genes: 1465

3. carbamate hydro-lyase, EC 3.5.1.110, 4.2.1.104
   2 H+ + Carbamate → CO2 + NH3  (cytosol)

4. Ammonia:ferredoxin oxidoreductase, EC 1.7.7.1
   2 H2O + NH3 + 6 Oxidizedferredoxin ⇌ 7 H+ + Nitrite + 6 Reducedferredoxin  (cytosol)

5. ammonium-hydroxide:NADP+ oxidoreductase, EC 1.6.6.-, 1.7.1.15, 1.7.1.4
   3 NADH + 5 H+ + Nitrite → 2 H2O + 3 NAD + NH3  (cytosol)
   Genes: 681 and 679 and 680

6. Nitrite reductase (NAD(P)H), EC 1.7.1.4
   3 NADPH + 5 H+ + Nitrite → 2 H2O + 3 NADP + NH3  (cytosol)
   Genes: 679 or 680

Genes: 681, 679, 680, 1093, 1465

Subsystem: Nitrogen metabolism